A KEGG organism pathway
Organism: Duffyella gerundensis (Prokaryotes > Bacteria > Enterobacteria > Duffyella)
Projected from a reference pathway through KEGG orthologs, so not all of it need apply to this organism.

## Reaction sequence 1
(1) beta-D-Glucose 6-phosphate => D-Glucono-1,5-lactone 6-phosphate. beta-D-Glucose 6-phosphate + NADP+ <=> D-Glucono-1,5-lactone 6-phosphate + NADPH + H+ (R02736, EC 1.1.1.363, 1.1.1.49). Catalysed by glucose-6-phosphate 1-dehydrogenase: zwf (EM595_2124). Alternatively: beta-D-Glucose 6-phosphate + NAD+ <=> D-Glucono-1,5-lactone 6-phosphate + NADH + H+ (R10907, EC 1.1.1.363). Catalysed by glucose-6-phosphate 1-dehydrogenase: zwf.
(2) D-Glucono-1,5-lactone 6-phosphate => 6-Phospho-D-gluconate. D-Glucono-1,5-lactone 6-phosphate + H2O <=> 6-Phospho-D-gluconate (R02035, EC 3.1.1.31). Catalysed by 6-phosphogluconolactonase: ybhE (EM595_1150), EM595_2276.
(3) 6-Phospho-D-gluconate => D-Ribulose 5-phosphate. 6-Phospho-D-gluconate + NADP+ <=> D-Ribulose 5-phosphate + CO2 + NADPH + H+ (R01528, EC 1.1.1.44). Catalysed by 6-phosphogluconate dehydrogenase: gnd (EM595_2369). Alternatively: 6-Phospho-D-gluconate + NAD+ <=> D-Ribulose 5-phosphate + CO2 + NADH + H+ (R10221, EC 1.1.1.343). Catalysed by 6-phosphogluconate dehydrogenase: gnd.
(4) D-Ribulose 5-phosphate <=> D-Xylulose 5-phosphate (R01529, EC 5.1.3.1). Catalysed by ribulose-phosphate 3-epimerase: rpe (EM595_0330), EM595_p1059.
(5) From the product of step 3: D-Ribulose 5-phosphate <=> D-Ribose 5-phosphate. D-Ribose 5-phosphate <=> D-Ribulose 5-phosphate (R01056, EC 5.3.1.6). Catalysed by ribose 5-phosphate isomerase A: rpiA (EM595_2903).
(6) D-Ribose 5-phosphate + D-Xylulose 5-phosphate <=> Sedoheptulose 7-phosphate + D-Glyceraldehyde 3-phosphate. Sedoheptulose 7-phosphate + D-Glyceraldehyde 3-phosphate <=> D-Ribose 5-phosphate + D-Xylulose 5-phosphate (R01641, EC 2.2.1.1). Catalysed by transketolase: tktA (EM595_2624), tkt (EM595_2911).
(7) Sedoheptulose 7-phosphate + D-Glyceraldehyde 3-phosphate <=> D-Erythrose 4-phosphate + D-Fructose 6-phosphate (R08575, EC 2.2.1.2). Catalysed by transaldolase: talB (EM595_0671), talA (EM595_2623).
(8) D-Erythrose 4-phosphate + D-Xylulose 5-phosphate <=> D-Fructose 6-phosphate + D-Glyceraldehyde 3-phosphate. D-Fructose 6-phosphate + D-Glyceraldehyde 3-phosphate <=> D-Erythrose 4-phosphate + D-Xylulose 5-phosphate (R01067, EC 2.2.1.1). Catalysed by transketolase: tktA, tkt.
(9) D-Fructose 6-phosphate <=> alpha-D-Glucose 6-phosphate. alpha-D-Glucose 6-phosphate <=> D-Fructose 6-phosphate (R13199, EC 5.3.1.9). Catalysed by glucose-6-phosphate isomerase: pgi (EM595_3220).
(10) alpha-D-Glucose 6-phosphate <=> beta-D-Glucose 6-phosphate (R02739, EC 5.3.1.9). Catalysed by glucose-6-phosphate isomerase: pgi.

## Reaction sequence 2
(1) alpha-D-Glucose => alpha-D-Glucose 6-phosphate. ATP + alpha-D-Glucose <=> ADP + alpha-D-Glucose 6-phosphate (R01786, EC 2.7.1.2). Catalysed by glucokinase: glk (EM595_2588).
(2) alpha-D-Glucose 6-phosphate <=> D-Fructose 6-phosphate. Reaction R13199 (pgi), as in step 9 of reaction sequence 1.
(3) D-Fructose 6-phosphate => D-Fructose 1,6-bisphosphate. ATP + D-Fructose 6-phosphate <=> ADP + D-Fructose 1,6-bisphosphate (R00756, EC 2.7.1.11). Catalysed by 6-phosphofructokinase 1: pfkA1 (EM595_0096), pfkA2 (EM595_1826).
(4) D-Fructose 1,6-bisphosphate <=> Glycerone phosphate + D-Glyceraldehyde 3-phosphate (R01068, EC 4.1.2.13). Catalysed by fructose-bisphosphate aldolase, class II: fbaA (EM595_1823), fba (EM595_2908).
(5) Glycerone phosphate <=> D-Glyceraldehyde 3-phosphate. D-Glyceraldehyde 3-phosphate <=> Glycerone phosphate (R01015, EC 5.3.1.1). Catalysed by triosephosphate isomerase (TIM): tpiA (EM595_0099).
(6) D-Glyceraldehyde 3-phosphate <=> 3-Phospho-D-glyceroyl phosphate. D-Glyceraldehyde 3-phosphate + Orthophosphate + NAD+ <=> 3-Phospho-D-glyceroyl phosphate + NADH + H+ (R01061, EC 1.2.1.12). Catalysed by glyceraldehyde 3-phosphate dehydrogenase (phosphorylating): gapA (EM595_2009).
(7) 3-Phospho-D-glyceroyl phosphate <=> 3-Phospho-D-glycerate. ATP + 3-Phospho-D-glycerate <=> ADP + 3-Phospho-D-glyceroyl phosphate (R01512, EC 2.7.2.3). Catalysed by phosphoglycerate kinase: pgk (EM595_2909).
(8) 3-Phospho-D-glycerate <=> 2-Phospho-D-glycerate. 2-Phospho-D-glycerate <=> 3-Phospho-D-glycerate (R01518, EC 5.4.2.11). Catalysed by 2,3-bisphosphoglycerate-dependent phosphoglycerate mutase: gpmA (EM595_1139); 2,3-bisphosphoglycerate-dependent phosphoglycerate mutase: gpmB (EM595_0661).
(9) 2-Phospho-D-glycerate <=> Phosphoenolpyruvate. 2-Phospho-D-glycerate <=> Phosphoenolpyruvate + H2O (R00658, EC 4.2.1.11). Catalysed by enolase 1/2/3: eno (EM595_2818).
(10) Phosphoenolpyruvate => Pyruvate. ATP + Pyruvate <=> ADP + Phosphoenolpyruvate (R00200, EC 2.7.1.40). Catalysed by pyruvate kinase: pykF (EM595_1689), pykA (EM595_2126).

## Reaction sequence 3
(1) Acetyl-CoA + Oxaloacetate <=> Citrate. Citrate + CoA <=> Acetyl-CoA + H2O + Oxaloacetate (R00351, EC 2.3.3.1). Catalysed by citrate synthase: gltA (EM595_1109).
(2) Citrate => Isocitrate. Citrate <=> cis-Aconitate + H2O (R01325, EC 4.2.1.3). Catalysed by aconitate hydratase: acnA (EM595_1948); aconitate hydratase 2 / 2-methylisocitrate dehydratase: acnB (EM595_0757). Then: Isocitrate <=> cis-Aconitate + H2O (R01900, EC 4.2.1.3). Catalysed by aconitate hydratase: acnA; aconitate hydratase 2 / 2-methylisocitrate dehydratase: acnB. Alternatively: Citrate <=> Isocitrate (R01324, EC 4.2.1.3). Catalysed by aconitate hydratase: acnA; aconitate hydratase 2 / 2-methylisocitrate dehydratase: acnB.
(3) Isocitrate => 2-Oxoglutarate. Isocitrate + NADP+ <=> Oxalosuccinate + NADPH + H+ (R01899, EC 1.1.1.42). Catalysed by isocitrate dehydrogenase: icdA (EM595_1486). Then: Oxalosuccinate <=> 2-Oxoglutarate + CO2 (R00268, EC 1.1.1.42). Catalysed by isocitrate dehydrogenase: icdA. Alternatively: Isocitrate + NADP+ <=> 2-Oxoglutarate + CO2 + NADPH + H+ (R00267, EC 1.1.1.42). Catalysed by isocitrate dehydrogenase: icdA.
(4) 2-Oxoglutarate + Enzyme N6-(lipoyl)lysine => [Dihydrolipoyllysine-residue succinyltransferase] S-succinyldihydrolipoyllysine. 2-Oxoglutarate + Thiamin diphosphate <=> 3-Carboxy-1-hydroxypropyl-ThPP + CO2 (R00621, EC 1.2.4.2). Catalysed by 2-oxoglutarate dehydrogenase E1 component: sucA (EM595_1114). Then: 3-Carboxy-1-hydroxypropyl-ThPP + Enzyme N6-(lipoyl)lysine <=> [Dihydrolipoyllysine-residue succinyltransferase] S-succinyldihydrolipoyllysine + Thiamin diphosphate (R03316, EC 1.2.4.2). Catalysed by 2-oxoglutarate dehydrogenase E1 component: sucA. Alternatively: 2-Oxoglutarate + Enzyme N6-(lipoyl)lysine <=> [Dihydrolipoyllysine-residue succinyltransferase] S-succinyldihydrolipoyllysine + CO2 (R01700, EC 1.2.4.2). Catalysed by 2-oxoglutarate dehydrogenase E1 component: sucA.
(5) [Dihydrolipoyllysine-residue succinyltransferase] S-succinyldihydrolipoyllysine => Succinyl-CoA + Enzyme N6-(dihydrolipoyl)lysine. Succinyl-CoA + Enzyme N6-(dihydrolipoyl)lysine <=> CoA + [Dihydrolipoyllysine-residue succinyltransferase] S-succinyldihydrolipoyllysine (R02570, EC 2.3.1.61). Catalysed by 2-oxoglutarate dehydrogenase E2 component (dihydrolipoamide succinyltransferase): sucB (EM595_1115).
(6) Enzyme N6-(dihydrolipoyl)lysine => Enzyme N6-(lipoyl)lysine. Enzyme N6-(dihydrolipoyl)lysine + NAD+ <=> Enzyme N6-(lipoyl)lysine + NADH + H+ (R07618, EC 1.8.1.4). Catalysed by dihydrolipoyl dehydrogenase: lpdA (EM595_0753).
(7) Succinyl-CoA <=> Succinate. ATP + Succinate + CoA <=> ADP + Orthophosphate + Succinyl-CoA (R00405, EC 6.2.1.5). Catalysed by succinyl-CoA synthetase alpha subunit: sucD (EM595_1117); succinyl-CoA synthetase beta subunit: sucC (EM595_1116).
(8) Succinate <=> Fumarate. Quinone + Succinate <=> Hydroquinone + Fumarate (R02164, EC 1.3.5.1). Catalysed by succinate dehydrogenase flavoprotein subunit: sdhA (EM595_1112); succinate dehydrogenase iron-sulfur subunit: sdhB (EM595_1113); succinate dehydrogenase cytochrome b subunit: sdhC (EM595_1110); succinate dehydrogenase membrane anchor subunit: sdhD (EM595_1111).
(9) Fumarate <=> (S)-Malate. (S)-Malate <=> Fumarate + H2O (R01082, EC 4.2.1.2). Catalysed by fumarate hydratase, class I: fumA (EM595_p0144); fumarate hydratase, class II: fumC (EM595_1742).
(10) (S)-Malate => Oxaloacetate. (S)-Malate + NAD+ <=> Oxaloacetate + NADH + H+ (R00342, EC 1.1.1.37). Catalysed by malate dehydrogenase: mdh (EM595_0443). Alternatively: (S)-Malate + Quinone <=> Oxaloacetate + Hydroquinone (R00361, EC 1.1.5.4). Catalysed by malate dehydrogenase (quinone): mqo (EM595_0156), mqo (EM595_p0383).

## Reaction sequence 4
(1) Glycine + Lipoylprotein <=> [Protein]-S8-aminomethyldihydrolipoyllysine + CO2 (R03425, EC 1.4.4.2). Catalysed by glycine cleavage system P protein (glycine dehydrogenase): gcvP (EM595_2893).
(2) [Protein]-S8-aminomethyldihydrolipoyllysine + Tetrahydrofolate <=> Dihydrolipoylprotein + 5,10-Methylenetetrahydrofolate + Ammonia (R04125, EC 2.1.2.10). Catalysed by glycine cleavage system T protein (aminomethyltransferase): gcvT (EM595_2895).
(3) Dihydrolipoylprotein => Lipoylprotein. Dihydrolipoylprotein + NAD+ <=> Lipoylprotein + NADH + H+ (R03815, EC 1.8.1.4). Catalysed by dihydrolipoyl dehydrogenase: lpdA.
(4) From the substrate of step 2: Glycine + Tetrahydrofolate => Ammonia + 5,10-Methylenetetrahydrofolate. Glycine + Tetrahydrofolate + NAD+ <=> 5,10-Methylenetetrahydrofolate + Ammonia + CO2 + NADH + H+ (R01221, EC 1.4.1.27). Catalysed by glycine cleavage system P protein (glycine dehydrogenase): gcvP; dihydrolipoyl dehydrogenase: lpdA; glycine cleavage system T protein (aminomethyltransferase): gcvT; glycine cleavage system H protein: gcvH (EM595_2894).

## Reaction sequence 5
(1) 3-Phospho-D-glycerate => 3-Phosphonooxypyruvate. 3-Phospho-D-glycerate + NAD+ <=> 3-Phosphonooxypyruvate + NADH + H+ (R01513, EC 1.1.1.95). Catalysed by D-3-phosphoglycerate dehydrogenase / 2-oxoglutarate reductase: serA (EM595_2902).
(2) 3-Phosphonooxypyruvate => O-Phospho-L-serine. O-Phospho-L-serine + 2-Oxoglutarate <=> 3-Phosphonooxypyruvate + L-Glutamate (R04173, EC 2.6.1.52). Catalysed by phosphoserine aminotransferase: serC (EM595_1286).
(3) O-Phospho-L-serine => L-Serine. O-Phospho-L-serine + H2O <=> L-Serine + Orthophosphate (R00582, EC 3.1.3.3). Catalysed by phosphoserine phosphatase: serB (EM595_0640).

## Reaction sequence 6
(1) L-Serine => O-Acetyl-L-serine. L-Serine + Acetyl-CoA <=> O-Acetyl-L-serine + CoA (R00586, EC 2.3.1.30). Catalysed by serine O-acetyltransferase: cysE (EM595_0090).
(2) O-Acetyl-L-serine + Hydrogen sulfide => L-Cysteine. O-Acetyl-L-serine + Hydrogen sulfide <=> L-Cysteine + Acetate (R00897, EC 2.5.1.47). Catalysed by cysteine synthase: cysK (EM595_2605).

## Reaction sequence 7
(1) Acetyl-CoA <=> Acetyl phosphate. Acetyl-CoA + Orthophosphate <=> CoA + Acetyl phosphate (R00230, EC 2.3.1.8). Catalysed by phosphate acetyltransferase: pta (EM595_2516).
(2) Acetyl phosphate <=> Acetate. ATP + Acetate <=> ADP + Acetyl phosphate (R00315, EC 2.7.2.1). Catalysed by acetate kinase: ackA (EM595_2515).

## Reaction sequence 8 (genes listed for only part of it)
(1) CO2 + D-Ribulose 1,5-bisphosphate => 3-Phospho-D-glycerate. Reaction R00024. No gene is listed for this step.
(2) 3-Phospho-D-glycerate <=> 3-Phospho-D-glyceroyl phosphate. Reaction R01512 (pgk), as in step 7 of reaction sequence 2.
(3) 3-Phospho-D-glyceroyl phosphate <=> D-Glyceraldehyde 3-phosphate. Reaction R01061 (gapA), as in step 6 of reaction sequence 2.
(4) D-Glyceraldehyde 3-phosphate <=> Glycerone phosphate. Reaction R01015 (tpiA), as in step 5 of reaction sequence 2.
(5) D-Glyceraldehyde 3-phosphate + Glycerone phosphate <=> D-Fructose 1,6-bisphosphate. Reaction R01068 (fbaA, fba), as in step 4 of reaction sequence 2.
(6) D-Fructose 1,6-bisphosphate => D-Fructose 6-phosphate. D-Fructose 1,6-bisphosphate + H2O <=> D-Fructose 6-phosphate + Orthophosphate (R00762, EC 3.1.3.11). Catalysed by fructose-1,6-bisphosphatase II: glpX (EM595_0105); fructose-1,6-bisphosphatase I: fbp (EM595_3067).
(7) D-Fructose 6-phosphate + D-Glyceraldehyde 3-phosphate <=> D-Erythrose 4-phosphate + D-Xylulose 5-phosphate. Reaction R01067 (tktA, tkt), as in step 8 of reaction sequence 1.
(8) D-Erythrose 4-phosphate + Glycerone phosphate => Sedoheptulose 1,7-bisphosphate. Sedoheptulose 1,7-bisphosphate <=> Glycerone phosphate + D-Erythrose 4-phosphate (R01829, EC 4.1.2.13). Catalysed by fructose-bisphosphate aldolase, class II: fbaA, fba.
(9) From the product of step 7: D-Erythrose 4-phosphate + D-Fructose 6-phosphate <=> Sedoheptulose 7-phosphate + D-Glyceraldehyde 3-phosphate. Reaction R08575 (talB, talA), as in step 7 of reaction sequence 1.
(10) From the product of step 8: Sedoheptulose 1,7-bisphosphate => Sedoheptulose 7-phosphate. Reaction R01845. No gene is listed for this step.
(11) Sedoheptulose 7-phosphate + D-Glyceraldehyde 3-phosphate <=> D-Ribose 5-phosphate + D-Xylulose 5-phosphate. Reaction R01641 (tktA, tkt), as in step 6 of reaction sequence 1.
(12) D-Ribose 5-phosphate <=> D-Ribulose 5-phosphate. Reaction R01056 (rpiA), as in step 5 of reaction sequence 1.
(13) From the product of step 11: D-Xylulose 5-phosphate <=> D-Ribulose 5-phosphate. Reaction R01529 (rpe, EM595_p1059), as in step 4 of reaction sequence 1.
(14) D-Ribulose 5-phosphate => D-Ribulose 1,5-bisphosphate. ATP + D-Ribulose 5-phosphate <=> ADP + D-Ribulose 1,5-bisphosphate (R01523, EC 2.7.1.19). Catalysed by phosphoribulokinase: prkB (EM595_0342).

## Reaction sequence 9 (genes listed for only part of it)
(1) D-Gluconic acid => 2-Dehydro-3-deoxy-D-gluconate. Reaction R01538. No gene is listed for this step.
(2) 2-Dehydro-3-deoxy-D-gluconate => 2-Dehydro-3-deoxy-6-phospho-D-gluconate. ATP + 2-Dehydro-3-deoxy-D-gluconate <=> ADP + 2-Dehydro-3-deoxy-6-phospho-D-gluconate (R01541, EC 2.7.1.45). Catalysed by 2-dehydro-3-deoxygluconokinase: kdgK1 (EM595_3346), kdgK2 (EM595_3425).
(3) 2-Dehydro-3-deoxy-6-phospho-D-gluconate <=> D-Glyceraldehyde 3-phosphate + Pyruvate (R05605, EC 4.1.2.14). Catalysed by 2-dehydro-3-deoxyphosphogluconate aldolase / (4S)-4-hydroxy-2-oxoglutarate aldolase: eda (EM595_2123).
(4) D-Glyceraldehyde 3-phosphate <=> 3-Phospho-D-glyceroyl phosphate. Reaction R01061 (gapA), as in step 6 of reaction sequence 2.
(5) 3-Phospho-D-glyceroyl phosphate <=> 3-Phospho-D-glycerate. Reaction R01512 (pgk), as in step 7 of reaction sequence 2.

## Reaction sequence 10 (genes listed for only part of it)
(1) Phosphoenolpyruvate => Oxaloacetate. Orthophosphate + Oxaloacetate <=> H2O + Phosphoenolpyruvate + CO2 (R00345, EC 4.1.1.31). Catalysed by phosphoenolpyruvate carboxylase: ppc (EM595_0122).
(2) Oxaloacetate <=> L-Aspartate. Reaction R00355. No gene is listed for this step.
(3) L-Aspartate <=> Oxaloacetate. Reaction R00355. No gene is listed for this step.
(4) Oxaloacetate => Phosphoenolpyruvate. ATP + Oxaloacetate <=> ADP + Phosphoenolpyruvate + CO2 (R00341, EC 4.1.1.49). Catalysed by phosphoenolpyruvate carboxykinase (ATP): pckA (EM595_0314).

## Further reactions
- Acetyl-CoA => Malonyl-CoA. ATP + Acetyl-CoA + HCO3- <=> ADP + Orthophosphate + Malonyl-CoA (R00742, EC 6.4.1.2). Catalysed by acetyl-CoA carboxylase, biotin carboxylase subunit: accC (EM595_0419); acetyl-CoA carboxylase carboxyl transferase subunit alpha: accA (EM595_0819); acetyl-CoA carboxylase carboxyl transferase subunit beta: accD (EM595_2531); acetyl-CoA carboxylase biotin carboxyl carrier protein: accB (EM595_0420).
- 3-Hydroxypropionyl-CoA => Propenoyl-CoA. 3-Hydroxypropionyl-CoA <=> Propenoyl-CoA + H2O (R03045, EC 4.2.1.17). Catalysed by 3-hydroxyacyl-CoA dehydrogenase / enoyl-CoA hydratase / 3-hydroxybutyryl-CoA epimerase: fadJ (EM595_2556); 3-hydroxyacyl-CoA dehydrogenase / enoyl-CoA hydratase / 3-hydroxybutyryl-CoA epimerase / enoyl-CoA isomerase: fadB (EM595_3283).
- Crotonoyl-CoA <=> (S)-3-Hydroxybutanoyl-CoA. (S)-3-Hydroxybutanoyl-CoA <=> Crotonoyl-CoA + H2O (R03026, EC 4.2.1.17). Catalysed by 3-hydroxyacyl-CoA dehydrogenase / enoyl-CoA hydratase / 3-hydroxybutyryl-CoA epimerase: fadJ; 3-hydroxyacyl-CoA dehydrogenase / enoyl-CoA hydratase / 3-hydroxybutyryl-CoA epimerase / enoyl-CoA isomerase: fadB.
- (S)-3-Hydroxybutanoyl-CoA <=> Acetoacetyl-CoA. (S)-3-Hydroxybutanoyl-CoA + NAD+ <=> Acetoacetyl-CoA + NADH + H+ (R01975, EC 1.1.1.35). Catalysed by 3-hydroxyacyl-CoA dehydrogenase / enoyl-CoA hydratase / 3-hydroxybutyryl-CoA epimerase: fadJ; 3-hydroxyacyl-CoA dehydrogenase / enoyl-CoA hydratase / 3-hydroxybutyryl-CoA epimerase / enoyl-CoA isomerase: fadB.
- Pyruvate => Phosphoenolpyruvate. ATP + Pyruvate + H2O <=> AMP + Phosphoenolpyruvate + Orthophosphate (R00199, EC 2.7.9.2). Catalysed by pyruvate, water dikinase: ppsA (EM595_1677).
- Hydrogen peroxide => Oxygen. 2 Hydrogen peroxide <=> Oxygen + 2 H2O (R00009, EC 1.11.1.6). Catalysed by catalase: katE (EM595_1649), katA (EM595_2492), katB (EM595_3189), EM595_p0214.
- Glycine => L-Serine. 5,10-Methylenetetrahydrofolate + Glycine + H2O <=> Tetrahydrofolate + L-Serine (R00945, EC 2.1.2.1). Catalysed by glycine hydroxymethyltransferase: glyA (EM595_2692).
- (S)-Malate <=> Pyruvate. (S)-Malate + NAD+ <=> Pyruvate + CO2 + NADH + H+ (R00214, EC 1.1.1.38). Catalysed by malate dehydrogenase (oxaloacetate-decarboxylating): sfcA (EM595_2426).
- Acetate => Acetyl-CoA. ATP + Acetate + CoA <=> AMP + Diphosphate + Acetyl-CoA (R00235, EC 6.2.1.1). Catalysed by acetyl-CoA synthetase: acs (EM595_3162).
- 10-Formyltetrahydrofolate => 5,10-Methenyltetrahydrofolate. 5,10-Methenyltetrahydrofolate + H2O <=> 10-Formyltetrahydrofolate + H+ (R01655, EC 3.5.4.9). Catalysed by methylenetetrahydrofolate dehydrogenase (NADP+) / methenyltetrahydrofolate cyclohydrolase: folD (EM595_1036).
- 5,10-Methenyltetrahydrofolate => 5,10-Methylenetetrahydrofolate. 5,10-Methylenetetrahydrofolate + NADP+ <=> 5,10-Methenyltetrahydrofolate + NADPH (R01220, EC 1.5.1.5). Catalysed by methylenetetrahydrofolate dehydrogenase (NADP+) / methenyltetrahydrofolate cyclohydrolase: folD.
- 5,10-Methylenetetrahydrofolate => 5-Methyltetrahydrofolate. 5-Methyltetrahydrofolate + NAD+ <=> 5,10-Methylenetetrahydrofolate + NADH + H+ (R07168, EC 1.5.1.54). Catalysed by methylenetetrahydrofolate reductase (NADH): metF (EM595_0121).
- 3-Oxopropanoate => Acetyl-CoA. 3-Oxopropanoate + CoA + NAD+ <=> Acetyl-CoA + CO2 + NADH + H+ (R00705, EC 1.2.1.18, 1.2.1.27). Catalysed by malonate-semialdehyde dehydrogenase (acetylating) / methylmalonate-semialdehyde dehydrogenase: mmsA (EM595_0249).
- 3-Oxopropanoate => Acetyl-CoA. 3-Oxopropanoate + CoA + NADP+ <=> Acetyl-CoA + CO2 + NADPH + H+ (R00706, EC 1.2.1.18). Catalysed by malonate-semialdehyde dehydrogenase (acetylating) / methylmalonate-semialdehyde dehydrogenase: mmsA.
- D-arabino-Hex-3-ulose 6-phosphate <=> D-Fructose 6-phosphate (R05339, EC 5.3.1.27). Catalysed by 6-phospho-3-hexuloisomerase: EM595_p1057.
- D-Ribose 5-phosphate <=> 5-Phospho-alpha-D-ribose 1-diphosphate. ATP + D-Ribose 5-phosphate <=> AMP + 5-Phospho-alpha-D-ribose 1-diphosphate (R01049, EC 2.7.6.1). Catalysed by ribose-phosphate pyrophosphokinase: prsA (EM595_1602).
- (Z)-But-2-ene-1,2,3-tricarboxylate <=> (2S,3R)-3-Hydroxybutane-1,2,3-tricarboxylate. (2S,3R)-3-Hydroxybutane-1,2,3-tricarboxylate <=> (Z)-But-2-ene-1,2,3-tricarboxylate + H2O (R04425, EC 4.2.1.99). Catalysed by aconitate hydratase 2 / 2-methylisocitrate dehydratase: acnB; aconitate hydratase A / 2-methylisocitrate dehydratase: acnA.
- Pyruvate => Acetyl-CoA. Pyruvate + CoA + NAD+ <=> Acetyl-CoA + CO2 + NADH + H+ (R00209, EC 1.2.1.104). Catalysed by pyruvate dehydrogenase E1 component: aceE (EM595_0750); dihydrolipoyl dehydrogenase: lpdA; pyruvate dehydrogenase E2 component (dihydrolipoyllysine-residue acetyltransferase): aceF (EM595_0751).
- 2-Oxoglutarate => Succinyl-CoA. 2-Oxoglutarate + CoA + NAD+ <=> Succinyl-CoA + CO2 + NADH + H+ (R08549, EC 1.2.1.105). Catalysed by 2-oxoglutarate dehydrogenase E1 component: sucA; dihydrolipoyl dehydrogenase: lpdA; 2-oxoglutarate dehydrogenase E2 component (dihydrolipoamide succinyltransferase): sucB.
- alpha-D-Glucose 6-phosphate <=> beta-D-Fructose 6-phosphate (R02740, EC 5.3.1.9). Catalysed by glucose-6-phosphate isomerase: pgi.
- L-Serine => Ammonia + Pyruvate. L-Serine <=> Pyruvate + Ammonia (R00220, EC 4.3.1.17, 4.3.1.19). Catalysed by L-serine dehydratase: sdaA (EM595_2046); threonine dehydratase: ilvA (EM595_0143), EM595_p0270.
- Formate => CO2. Formate + NAD+ <=> H+ + CO2 + NADH (R00519, EC 1.17.1.9). Catalysed by formate dehydrogenase major subunit: yjgC (EM595_2957).
- D-Gluconic acid => 6-Phospho-D-gluconate. ATP + D-Gluconic acid <=> ADP + 6-Phospho-D-gluconate (R01737, EC 2.7.1.12). Catalysed by gluconokinase: gntK (EM595_0289).
- Formaldehyde => Formate. S-Formylglutathione + H2O <=> Formate + Glutathione (R00527, EC 3.1.2.12). Catalysed by S-formylglutathione hydrolase: yeiG (EM595_2439).
- Formaldehyde => Formate. S-(Hydroxymethyl)glutathione + NAD+ <=> S-Formylglutathione + NADH + H+ (R06983, EC 1.1.1.284). Catalysed by S-(hydroxymethyl)glutathione dehydrogenase / alcohol dehydrogenase: frmA (EM595_2438).
- Links beta-D-Glucose and D-Glucono-1,5-lactone. beta-D-Glucose + NAD+ <=> D-Glucono-1,5-lactone + NADH + H+ (R01520, EC 1.1.1.47). Catalysed by glucose 1-dehydrogenase: EM595_p0136.
- Links beta-D-Glucose and D-Glucono-1,5-lactone. beta-D-Glucose + NADP+ <=> D-Glucono-1,5-lactone + NADPH + H+ (R01521, EC 1.1.1.47). Catalysed by glucose 1-dehydrogenase: EM595_p0136.

The pathway described above: Carbon metabolism - Duffyella gerundensis
KEGG pathway ege01200
Class: Pathway map

Carbon metabolism is the most basic aspect of life. This map presents an overall view of central carbon metabolism, where the number of carbons is shown for each compound denoted by a circle, excluding a cofactor (CoA, CoM, THF, or THMPT) that is replaced by an asterisk. The map contains carbon utilization pathways of glycolysis (map00010), pentose phosphate pathway (map00030), and citrate cycle (map00020), and six known carbon fixation pathways (map00710 and map00720) as well as some pathways of methane metabolism (map00680). The six carbon fixation pathways are: (1) reductive pentose phosphate cycle (Calvin cycle) in plants and cyanobacteria that perform oxygenic photosynthesis, (2) reductive citrate cycle in photosynthetic green sulfur bacteria and some chemolithoautotrophs, (3) 3-hydroxypropionate bi-cycle in photosynthetic green nonsulfur bacteria, two variants of 4-hydroxybutyrate pathways in Crenarchaeota called (4) hydroxypropionate-hydroxybutyrate cycle and (5) dicarboxylate-hydroxybutyrate cycle, and (6) reductive acetyl-CoA pathway in methanogenic bacteria.

## Modules complete in this genome
- Serine biosynthesis, glycerate-3P => serine (M00020)
- Cysteine biosynthesis, serine => cysteine (M00021)
- Citrate cycle, first carbon oxidation, oxaloacetate => 2-oxoglutarate (M00010)
- Citrate cycle, second carbon oxidation, 2-oxoglutarate => oxaloacetate (M00011)
- Glycolysis, core module involving three-carbon compounds (M00002)
- Pentose phosphate pathway (Pentose phosphate cycle) (M00004)
- PRPP biosynthesis, ribose-5P => PRPP (M00005)
- Pentose phosphate pathway, oxidative phase, glucose-6P => ribulose-5P (M00006)
- Glycolysis (Embden-Meyerhof pathway), glucose => pyruvate (M00001)
- Pentose phosphate pathway, non-oxidative phase, fructose-6P => ribose-5P (M00007)
- Citrate cycle (TCA cycle, Krebs cycle) (M00009)
- Glycine cleavage system (M00621)
- Phosphate acetyltransferase-acetate kinase pathway, acetyl-CoA => acetate (M00579)
- CAM (Crassulacean acid metabolism), dark (M00168)
- Pyruvate oxidation, pyruvate => acetyl-CoA (M00307)
